EMBL GEMs Sediminibacterium salmoneum NBRC 103935: Alternate Carbon Metabolism
Organism: Sediminibacterium salmoneum NBRC 103935
50 reactions and 47 genes.
The model file names no subsystems; reactions are grouped by the subsystem or pathway that their identifiers have in BiGG, VMH, KEGG or MetaCyc, so a group may be only a fragment of its pathway.

reaction | equation | compartment | EC | gene rule | PMID
Arabinose-5-phosphate isomerase | D-Ribulose 5-phosphate <-> D-Arabinose 5-phosphate | cytosol | 5.3.1.13 | WP_026764403.1 | -
Acetate-CoA ligase (ADP-forming) | ATP + Coenzyme A + Propionate (n-C3:0) -> ADP + Phosphate + Propanoyl-CoA | cytosol | 6.2.1.13 | WP_026764611.1 | -
Pyruvate synthase | 2-Oxobutanoate + Coenzyme A + Ferredoxin (oxidized form 4:2) <-> CO2 + H+ + Propanoyl-CoA + Ferredoxin (reduced form 4:2) | cytosol | - | - | -
3-methyl-2-oxopentanoate dehydrogenase (ferredoxin) | (S)-3-Methyl-2-oxopentanoate + Coenzyme A + Ferredoxin (oxidized form 4:2) <-> CO2 + H+ + 2-Methylbutanoyl-CoA + Ferredoxin (reduced form 4:2) | cytosol | - | - | -
N-acetylmuramate 6-phosphate hydrolase | N-acetylmuramate 6-phosphate + H2O -> N-Acetyl-D-glucosamine 6-phosphate + D-Lactate | cytosol | 4.2.1.126 | WP_026763277.1 | -
N-acetylglucosamine-6-phosphate deacetylase | N-Acetyl-D-glucosamine 6-phosphate + H2O -> Acetate + D-Glucosamine 6-phosphate | cytosol | 3.5.1.25 | WP_026764129.1 or WP_026764508.1 | -
Glucosamine-6-phosphate deaminase | D-Glucosamine 6-phosphate + H2O -> D-Fructose 6-phosphate + Ammonium | cytosol | 3.5.99.6 | WP_026763625.1 | -
Mannose-6-phosphate isomerase | D-Mannose 6-phosphate <-> D-Fructose 6-phosphate | cytosol | 5.3.1.8 | WP_026763741.1 or WP_026764705.1 | -
N-Acetylneuraminate lyase | N-Acetylneuraminate -> N-Acetyl-D-mannosamine + Pyruvate | cytosol | 4.1.3.3 | WP_026751175.1 | -
Alcohol dehydrogenase (methanol) | Methanol + Nicotinamide adenine dinucleotide <-> Formaldehyde + H+ + Nicotinamide adenine dinucleotide - reduced | cytosol | 1.1.1.244 | WP_026764518.1 | -
Alcohol dehydrogenase (butanol) | Nicotinamide adenine dinucleotide + Butanol <-> Butanal + H+ + Nicotinamide adenine dinucleotide - reduced | cytosol | 1.1.1, 1.1.1.- | WP_026764518.1 | -
L-fucose isomerase | D Arabinose <-> D-Ribulose | cytosol | 5.3.1.3 | WP_026763327.1 | -
Arginine deiminase | L-Arginine + H2O -> L-Citrulline + Ammonium | cytosol | 3.5.3.6 | WP_026763620.1 | -
3,5-cyclic-nucleotide phosphodiesterase | H2O + Cyclic diguanosine monophosphate -> H+ + 5-Phosphoguanylyl(3->5)guanosine | cytosol | - | WP_026763176.1 or WP_026764111.1 or WP_026764417.1 or WP_026764958.1 | -
Deoxyribokinase | ATP + Deoxyribose -> 2-Deoxy-D-ribose 5-phosphate + ADP + H+ | cytosol | 2.7.1.15 | WP_026764614.1 | -
Deoxyribose-phosphate aldolase | 2-Deoxy-D-ribose 5-phosphate -> Acetaldehyde + Glyceraldehyde 3-phosphate | cytosol | 4.1.2.4 | WP_026762986.1 | -
Aldehyde dehydrogenase (acetaldehyde, NAD) | Acetaldehyde + H2O + Nicotinamide adenine dinucleotide -> Acetate + 2 H+ + Nicotinamide adenine dinucleotide - reduced | cytosol | 1.2.1.5 | WP_026764730.1 or WP_051417327.1 | -
Tagatose-bisphosphate aldolase | D-Tagatose 1,6-biphosphate <-> Dihydroxyacetone phosphate + Glyceraldehyde 3-phosphate | cytosol | 4.1.2.40 | - | -
Beta-fructofuranosidase | H2O + Sucrose 6-phosphate -> D-Fructose + D-Glucose 6-phosphate | cytosol | 3.2.1.26 | - | -
Hexokinase (D-fructose:ATP) | ATP + D-Fructose -> ADP + D-Fructose 6-phosphate + H+ | cytosol | 2.7.1.4 | WP_026764147.1 | -
Phosphoglucomutase | D-Glucose 1-phosphate <-> D-Glucose 6-phosphate | cytosol | 5.4.2.5 | WP_026764579.1 or WP_026764976.1 | -
D-galactose 1-phosphatase | Alpha-D-Galactose 1-phosphate + H2O -> D-Galactose + Phosphate | periplasm | 3.1.3.94 | WP_037351661.1 | -
Glycerol kinase | ATP + Glycerol -> ADP + Glycerol 3-phosphate + H+ | cytosol | 2.7.1.30 | WP_026764030.1 | -
Hydroxypyruvate isomerase | Hydroxypyruvate <-> 2-Hydroxy-3-oxopropanoate | cytosol | 5.3.1.22 | WP_026764725.1 | -
Hydroxypyruvate reductase (NADH) | H+ + Hydroxypyruvate + Nicotinamide adenine dinucleotide - reduced -> (R)-Glycerate + Nicotinamide adenine dinucleotide | cytosol | 1.1.1.81 | WP_026764998.1 | -
B-galactosidase | H2O + Lactose -> D-Galactose + D-Glucose | cytosol | 3.2.1.23 | WP_026763961.1 | -
Galactokinase | ATP + D-Galactose <-> ADP + Alpha-D-Galactose 1-phosphate + H+ | cytosol | 2.7.1.6 | WP_026764168.1 | -
B-galactosidase | H2O + Lactose -> D-Galactose + D-Glucose | periplasm | 3.2.1.23 | WP_026763636.1 or WP_026763961.1 | -
Lactaldehyde dehydrogenase | H2O + L-Lactaldehyde + Nicotinamide adenine dinucleotide -> 2 H+ + L-Lactate + Nicotinamide adenine dinucleotide - reduced | cytosol | 1.2.1.22 | - | -
Lacaldehyde reductase (S-propane-1,2-diol forming) | H+ + L-Lactaldehyde + Nicotinamide adenine dinucleotide - reduced <-> (S)-Propane-1,2-diol + Nicotinamide adenine dinucleotide | cytosol | 1.1.1.77 | WP_026764518.1 or WP_026764730.1 | -
Maltodextrin glucosidase (maltotetraose) | H2O + Maltotetraose -> D-Glucose + Maltotriose | cytosol | - | WP_026763840.1 | -
Maltodextrin glucosidase (maltotriose) | H2O + Maltotriose -> D-Glucose + Maltose | cytosol | 3.2.1.20 | WP_026763840.1 | -
Maltose trehalose isomerase | Trehalose <-> Maltose | cytosol | 5.4.99.16 | WP_051417240.1 | -
Methylmalonyl-CoA mutase | Succinyl-CoA -> (R)-Methylmalonyl-CoA | cytosol | 5.4.99.2 | WP_026763514.1 and WP_026764123.1 | -
Methylmalonyl-CoA epimerase | (R)-Methylmalonyl-CoA <-> (S)-Methylmalonyl-CoA | cytosol | 5.1.99.1 | WP_037351699.1 | -
Methylmalonyl-CoA decarboxylase | H+ + (S)-Methylmalonyl-CoA -> CO2 + Propanoyl-CoA | cytosol | 4.1.1.9 | - | -
Phenylacetate-CoA ligase | ATP + Coenzyme A + Phenylacetic acid -> AMP + Phenylacetyl-CoA + Diphosphate | cytosol | 6.2.1.30 | - | -
Ring 1,2-phenylacetyl-CoA epoxidase (NADPH) | H+ + Nicotinamide adenine dinucleotide phosphate - reduced + O2 + Phenylacetyl-CoA -> H2O + Nicotinamide adenine dinucleotide phosphate + Ring 1,2-epoxyphenylacetyl-CoA | cytosol | - | - | -
Ring 1,2-epoxyphenylacetyl-CoA isomerase (oxepin-CoA forming) | Ring 1,2-epoxyphenylacetyl-CoA <-> 2-oxepin-2(3H)-ylideneacetyl-CoA | cytosol | - | WP_026764350.1 | -
Oxepin-CoA hydrolase/ 3-oxo-5,6-dehydrosuberyl-CoA semialdehyde dehydrogenase (NADP+) | 2-oxepin-2(3H)-ylideneacetyl-CoA + 2 H2O + Nicotinamide adenine dinucleotide phosphate -> 3-oxo-5,6-dehydrosuberyl-CoA + 2 H+ + Nicotinamide adenine dinucleotide phosphate - reduced | cytosol | - | WP_026764661.1 | -
3-oxo-5,6-dehydrosuberyl-CoA thiolase | 3-oxo-5,6-dehydrosuberyl-CoA + Coenzyme A -> 2,3-dehydroadipyl-CoA + Acetyl-CoA | cytosol | 2.3.1.223 | WP_026764216.1 and WP_026764350.1 | -
2,3-dehydroadipyl-CoA hydratase | 2,3-dehydroadipyl-CoA + H2O <-> (3S)-3-Hydroxyadipyl-CoA | cytosol | 4.2.1.17 | - | -
3-hydroxyadipyl-CoA dehydrogenase (NAD+) | (3S)-3-Hydroxyadipyl-CoA + Nicotinamide adenine dinucleotide <-> H+ + Nicotinamide adenine dinucleotide - reduced + 3-Oxoadipyl-CoA | cytosol | 1.1.1.35 | WP_026764375.1 | -
Phosphofructokinase | ATP + D-Tagatose 6-phosphate -> ADP + H+ + D-Tagatose 1,6-biphosphate | cytosol | 2.7.1.56 | WP_026763623.1 or WP_026764293.1 | -
Phosphoglycolate phosphatase | 2-Phosphoglycolate + H2O -> Glycolate + Phosphate | cytosol | 3.1.3.18 | WP_026763021.1 | -
Phosphomannomutase | D-Mannose 1-phosphate <-> D-Mannose 6-phosphate | cytosol | 5.4.2.8 | WP_026763418.1 or WP_026763427.1 | -
Ribokinase | ATP + D-Ribose -> ADP + H+ + Alpha-D-Ribose 5-phosphate | cytosol | 2.7.1.15 | WP_026764614.1 | -
UDPglucose 4-epimerase | UDPglucose <-> UDPgalactose | cytosol | 5.1.3.2 | WP_026764071.1 or WP_026764954.1 or WP_051417230.1 | -
Xylose isomerase | D-Xylose <-> D-Xylulose | cytosol | 5.3.1.5 | - | -
Xylulokinase | ATP + D-Xylulose -> ADP + H+ + D-Xylulose 5-phosphate | cytosol | 2.7.1.17 | - | -

Genes: WP_026764403.1, WP_026764611.1, WP_026763277.1, WP_026751175.1, WP_026764129.1, WP_026764508.1, WP_026764518.1, WP_026764730.1, WP_051417327.1, WP_026763327.1, WP_026763620.1, WP_026763176.1, WP_026764111.1, WP_026764417.1, WP_026764958.1, WP_026764614.1, WP_026762986.1, WP_026763625.1, WP_037351661.1, WP_026764168.1, WP_026764030.1, WP_026764375.1, WP_026764147.1, WP_026764725.1, WP_026764998.1, WP_026763961.1, WP_026763636.1, WP_026763741.1, WP_026764705.1, WP_026763840.1, WP_037351699.1, WP_026763514.1, WP_026764123.1, WP_051417240.1, WP_026764661.1, WP_026764216.1, WP_026764350.1, WP_026763623.1, WP_026764293.1, WP_026763021.1, WP_026764579.1, WP_026764976.1, WP_026763418.1, WP_026763427.1, WP_026764071.1, WP_026764954.1, WP_051417230.1